One subsystem of Lactobacillus ozensis DSM 23829 = JCM 17196 (Tjmoutinho/Lactobacillus), a genome-scale metabolic model of Apilactobacillus ozensis DSM 23829 = JCM 17196: 6 reactions and 8 genes.
The model file names no subsystems; reactions are grouped by the subsystem or pathway that their identifiers have in BiGG, VMH, KEGG or MetaCyc, so a group may be only a fragment of its pathway.

1. (S)-2-Methyl-3-oxopropanoyl-CoA:pyruvate carboxyltransferase, EC 2.1.3.1
   Pyruvate + D-methylmalonyl-CoA <=> Oxaloacetate + Propionyl-CoA  (cytosol)
   Genes: 1423781_._3_._peg_._450

2. Malonyl-CoA:pyruvate carboxytransferase, EC 2.1.3.1
   Pyruvate + Malonyl-CoA <=> Acetyl-CoA + Oxaloacetate  (cytosol)
   Genes: 1423781_._3_._peg_._450

3. propanoyl-CoA:phosphate propanoyltransferase, EC 2.3.1.-, 2.3.1.222, 2.3.1.8
   Phosphate + Propionyl-CoA <=> CoA + Propionyl phosphate  (cytosol)
   Genes: 1423781_._3_._peg_._1097 or 1423781_._3_._peg_._1098

4. ATP:propanoate phosphotransferase, EC 2.7.2.1, 2.7.2.15
   ATP + Propionate <=> ADP + Propionyl phosphate  (cytosol)
   Genes: 1423781_._3_._peg_._1804

5. 3-oxopropanoate:NADP+ oxidoreductase (CoA-malonylating), EC 1.2.1.-, 1.2.1.18, 1.2.1.75
   NADP + CoA + 3-Oxopropanoate <=> NADPH + H+ + Malonyl-CoA  (cytosol)
   Genes: 1423781_._3_._peg_._591

6. 2-Hydroxybutyrate:NAD+ oxidoreductase, EC 1.1.1.27
   NAD + 2-Hydroxybutyrate <=> NADH + H+ + 2-Oxobutyrate  (cytosol)
   Genes: 1423781_._3_._peg_._1514 or 1423781_._3_._peg_._1515 or 1423781_._3_._peg_._2230

Genes: 1423781_._3_._peg_._450, 1423781_._3_._peg_._591, 1423781_._3_._peg_._1097, 1423781_._3_._peg_._1098, 1423781_._3_._peg_._1804, 1423781_._3_._peg_._1514, 1423781_._3_._peg_._1515, 1423781_._3_._peg_._2230

Subsystem: Propanoate metabolism